Leptolyngbya_sp.O-77 (paromita98/RECONSTRUCTION-OF-GENOME-SCALE-METABOLIC-MODEL): oleate biosynthesis I (plants)
Organism: an organism or community that the file does not name
39 reactions and 3 genes.

1. Butanoate:CoA ligase (AMP-forming), EC 6.2.1.2, 6.2.1.3
   ATP + CoA + Butyrate => PPi + H+ + AMP + Butyryl-CoA  (cytosol)
   Genes: NZ_AP017367_1_2399742_2401505

2. Palmitate:CoA ligase (AMP-forming), EC 6.2.1.2, 6.2.1.3
   ATP + CoA + Palmitate => PPi + H+ + AMP + Palmitoyl-CoA  (cytosol)
   Genes: NZ_AP017367_1_2399742_2401505

3. FACOAL140(ISO), EC 6.2.1.2, 6.2.1.3
   ATP + CoA + fa1 => PPi + AMP + fa1coa  (cytosol)
   Genes: NZ_AP017367_1_2399742_2401505

4. FACOAL150(anteiso), EC 6.2.1.2, 6.2.1.3
   ATP + CoA + fa4 => PPi + AMP + fa4coa  (cytosol)
   Genes: NZ_AP017367_1_2399742_2401505

5. FACOAL150(ISO), EC 6.2.1.2, 6.2.1.3
   ATP + CoA + fa3 => PPi + AMP + fa3coa  (cytosol)
   Genes: NZ_AP017367_1_2399742_2401505

6. FACOAL160(ISO), EC 6.2.1.2, 6.2.1.3
   ATP + CoA + fa6 => PPi + AMP + fa6coa  (cytosol)
   Genes: NZ_AP017367_1_2399742_2401505

7. FACOAL170(anteiso), EC 6.2.1.2, 6.2.1.3
   ATP + CoA + fa12 => PPi + AMP + fa12coa  (cytosol)
   Genes: NZ_AP017367_1_2399742_2401505

8. FACOAL170(ISO), EC 6.2.1.2, 6.2.1.3
   ATP + CoA + fa11 => PPi + AMP + fa11coa  (cytosol)
   Genes: NZ_AP017367_1_2399742_2401505

9. Dodecanoyl-[acyl-carrier-protein] hydrolase, EC 3.1.2.21
   H2O + Dodecanoyl-ACP => H+ + ACP + ddca  (cytosol)
   Genes: NZ_AP017367_1_1132494_1134830 or NZ_AP017367_1_3479093_3476793

10. acyl-coenzyme A ligase, EC 6.2.1.2, 6.2.1.3
   ATP + CoA + ddca => PPi + H+ + AMP + Lauroyl-CoA  (cytosol)
   Genes: NZ_AP017367_1_2399742_2401505

11. fatty-acyl-ACP hydrolase, EC 3.1.2.14
   H2O + Decanoyl-ACP => H+ + ACP + Decanoate  (cytosol)

12. fatty-acid--CoA ligase (decanoate), peroxisomal, EC 6.2.1.2, 6.2.1.3
   ATP + CoA + Decanoate => PPi + H+ + AMP + Decanoyl-CoA  (cytosol)
   Genes: NZ_AP017367_1_2399742_2401505

13. fatty-acyl-ACP hydrolase, EC 3.1.2.14
   H2O + Myristoyl-ACP => H+ + ACP + Myristic acid  (cytosol)

14. acyl-coenzyme A ligase, EC 6.2.1.2, 6.2.1.3
   ATP + CoA + Myristic acid => PPi + H+ + AMP + Myristoyl-CoA  (cytosol)
   Genes: NZ_AP017367_1_2399742_2401505

15. fatty-acyl-ACP hydrolase, EC 3.1.2.14
   H2O + Octanoyl-ACP => H+ + ACP + octanoate  (cytosol)

16. octanoyl-CoA ligase, EC 6.2.1.2, 6.2.1.3
   ATP + CoA + octanoate => PPi + H+ + AMP + Octanoyl-CoA  (cytosol)
   Genes: NZ_AP017367_1_2399742_2401505

17. fatty-acid-CoA ligase (decanoate transport via vectoral Co-A coupling), EC 6.2.1.2, 6.2.1.3
   ATP [cytosol] + CoA [cytosol] + H+ [extracellular space] + Decanoate [extracellular space] => PPi [cytosol] + 2 H+ [cytosol] + AMP [cytosol] + Decanoyl-CoA [cytosol]
   Genes: NZ_AP017367_1_2399742_2401505

18. fatty-acid-CoA ligase (dodecanoate transport via vectoral Co-A coupling), EC 6.2.1.2, 6.2.1.3
   ATP [cytosol] + CoA [cytosol] + H+ [extracellular space] + ddca [extracellular space] => PPi [cytosol] + 2 H+ [cytosol] + AMP [cytosol] + Lauroyl-CoA [cytosol]
   Genes: NZ_AP017367_1_2399742_2401505

19. fatty-acid-CoA ligase (tetradecanoate transport via vectoral Co-A coupling), EC 6.2.1.2, 6.2.1.3
   ATP [cytosol] + CoA [cytosol] + H+ [extracellular space] + Myristic acid [extracellular space] => PPi [cytosol] + 2 H+ [cytosol] + AMP [cytosol] + Myristoyl-CoA [cytosol]
   Genes: NZ_AP017367_1_2399742_2401505

20. fatty-acid-CoA ligase (tetradecenoate transport via vectoral Co-A coupling), EC 6.2.1.2, 6.2.1.3
   ATP [cytosol] + CoA [cytosol] + H+ [extracellular space] + tetradecenoate [extracellular space] => PPi [cytosol] + H+ [cytosol] + AMP [cytosol] + Tetradecenoyl-CoA [cytosol]
   Genes: NZ_AP017367_1_2399742_2401505

21. fatty-acid-CoA ligase (hexadecanoate transport via vectoral Co-A coupling), EC 6.2.1.2, 6.2.1.3
   ATP [cytosol] + CoA [cytosol] + H+ [extracellular space] + Palmitate [extracellular space] => PPi [cytosol] + 2 H+ [cytosol] + AMP [cytosol] + Palmitoyl-CoA [cytosol]
   Genes: NZ_AP017367_1_2399742_2401505

22. fatty-acid-CoA ligase (hexadecenoate transport via vectoral Co-A coupling), EC 6.2.1.2, 6.2.1.3
   ATP [cytosol] + CoA [cytosol] + H+ [extracellular space] + hexadecenoate [extracellular space] => PPi [cytosol] + H+ [cytosol] + AMP [cytosol] + Hexadecenoyl-CoA [cytosol]
   Genes: NZ_AP017367_1_2399742_2401505

23. fatty-acid-CoA ligase (octadecanoate transport via vectoral Co-A coupling), EC 6.2.1.2, 6.2.1.3
   ATP [cytosol] + CoA [cytosol] + H+ [extracellular space] + ocdca [extracellular space] => PPi [cytosol] + 2 H+ [cytosol] + AMP [cytosol] + strcoa [cytosol]
   Genes: NZ_AP017367_1_2399742_2401505

24. fatty-acid-CoA ligase (octadecenoate transport via vectoral Co-A coupling), EC 6.2.1.2, 6.2.1.3
   ATP [cytosol] + CoA [cytosol] + H+ [extracellular space] + octadecenoate [extracellular space] => PPi [cytosol] + H+ [cytosol] + AMP [cytosol] + Octadecenoyl-CoA [cytosol]
   Genes: NZ_AP017367_1_2399742_2401505

25. fatty-acid-CoA ligase (hexanoate transport via vectoral Co-A coupling), EC 6.2.1.2, 6.2.1.3
   ATP [cytosol] + CoA [cytosol] + H+ [extracellular space] + Hexanoate [extracellular space] => PPi [cytosol] + 2 H+ [cytosol] + AMP [cytosol] + Hexanoyl-CoA [cytosol]
   Genes: NZ_AP017367_1_2399742_2401505

26. fatty-acid-CoA ligase (octanoate transport via vectoral Co-A coupling), EC 6.2.1.2, 6.2.1.3
   ATP [cytosol] + CoA [cytosol] + H+ [extracellular space] + octanoate [extracellular space] => PPi [cytosol] + 2 H+ [cytosol] + AMP [cytosol] + Octanoyl-CoA [cytosol]
   Genes: NZ_AP017367_1_2399742_2401505

27. fatty-acid--CoA ligase (octadecynoate), EC 6.2.1.2, 6.2.1.3
   ATP + CoA + octadecynoate => PPi + AMP + Octadecynoyl-CoA  (cytosol)
   Genes: NZ_AP017367_1_2399742_2401505

28. fatty-acyl-ACP hydrolase, EC 3.1.2.14
   H2O + Octadecanoyl-ACP => H+ + ACP + ocdca  (cytosol)

29. acyl-coenzyme A ligase, EC 6.2.1.2, 6.2.1.3
   ATP + CoA + ocdca => PPi + H+ + AMP + strcoa  (cytosol)
   Genes: NZ_AP017367_1_2399742_2401505

30. fatty-acid--CoA ligase (Iso-C16:1), EC 6.2.1.2, 6.2.1.3
   ATP + CoA + Fatty acid (Iso-C16:1) <=> PPi + H+ + AMP + Iso-C16:1 CoA  (cytosol)
   Genes: NZ_AP017367_1_2399742_2401505

31. fatty-acid--CoA ligase (anteiso-C17:1), EC 6.2.1.2, 6.2.1.3
   ATP + CoA + Fatty acid (Anteiso-C17:1) <=> PPi + H+ + AMP + Anteiso-C17:1 CoA  (cytosol)
   Genes: NZ_AP017367_1_2399742_2401505

32. fatty-acid--CoA ligase (Iso-C17:1), EC 6.2.1.2, 6.2.1.3
   ATP + CoA + Fatty acid (Iso-C17:1) <=> PPi + H+ + AMP + Iso-C17:1 CoA  (cytosol)
   Genes: NZ_AP017367_1_2399742_2401505

33. fatty-acid--CoA ligase (Iso-C14:0), EC 6.2.1.2, 6.2.1.3
   ATP + CoA + fa1 => PPi + AMP + Iso-C14:0 CoA  (cytosol)
   Genes: NZ_AP017367_1_2399742_2401505

34. fatty-acid--CoA ligase (anteiso-C15:0), EC 6.2.1.2, 6.2.1.3
   ATP + CoA + fa4 => PPi + AMP + Anteiso-C15:0 CoA  (cytosol)
   Genes: NZ_AP017367_1_2399742_2401505

35. fatty-acid--CoA ligase (Iso-C15:0), EC 6.2.1.2, 6.2.1.3
   ATP + CoA + fa3 => PPi + AMP + Iso-C15:0 CoA  (cytosol)
   Genes: NZ_AP017367_1_2399742_2401505

36. fatty-acid--CoA ligase (Iso-C16:0), EC 6.2.1.2, 6.2.1.3
   ATP + CoA + fa6 => PPi + AMP + Iso-C16:0 CoA  (cytosol)
   Genes: NZ_AP017367_1_2399742_2401505

37. fatty-acid--CoA ligase (Iso-C17:0), EC 6.2.1.2, 6.2.1.3
   ATP + CoA + fa11 => PPi + AMP + Iso-C17:0 CoA  (cytosol)
   Genes: NZ_AP017367_1_2399742_2401505

38. acyl coa transferase (c18:1(c9)), EC 6.2.1.2, 6.2.1.3
   ATP + CoA + Oleate => PPi + H+ + AMP + cis-octadec-9-enoyl-coa  (cytosol)
   Genes: NZ_AP017367_1_2399742_2401505

39. RXN-9548, EC 3.1.2.14
   H2O + Stearoyl-[acyl-carrier protein] => H+ + ACP + ocdca  (cytosol)